Pathway: Peptidoglycan biosynthesis - Helicobacter pylori P12
KEGG pathway hpp00550
Organism: Helicobacter pylori P12 (Prokaryotes > Bacteria > Campylobacterota > Helicobacter)
Projected from a reference pathway through KEGG orthologs, so not all of it need apply to this organism.
Class: Metabolism > Glycan biosynthesis and metabolism

Peptidoglycan is a macromolecule made of long aminosugar strands cross-linked by short peptides. It forms the cell wall in bacteria surrounding the cytoplasmic membrane. The glycan strands are typically comprised of repeating N-acetylglucosamine (GlcNAc) and N-acetylmuramic acid (MurNAc) disaccharides. Each MurNAc is linked to a peptide of three to five amino acid residues. Disaccharide subunits are first assembled on the cytoplasmic side of the bacterial membrane on a polyisoprenoid anchor (lipid I and II). Polymerization of disaccharide subunits by transglycosylases and cross-linking of glycan strands by transpeptidases occur on the other side of the membrane. Bacterial cell wall biosynthesis inhibitors form a major class of antibiotics.

Reactions
  UDP-N-acetyl-alpha-D-glucosamine => UDP-N-acetyl-3-(1-carboxyvinyl)-D-glucosamine. Phosphoenolpyruvate + UDP-N-acetyl-alpha-D-glucosamine <=> UDP-N-acetyl-3-(1-carboxyvinyl)-D-glucosamine + Orthophosphate (R00660, EC 2.5.1.7). Catalysed by UDP-N-acetylglucosamine 1-carboxyvinyltransferase: HPP12_0661.
  UDP-N-acetyl-3-(1-carboxyvinyl)-D-glucosamine => UDP-N-acetylmuramate. UDP-N-acetylmuramate + NAD+ <=> UDP-N-acetyl-3-(1-carboxyvinyl)-D-glucosamine + NADH + H+ (R03191, EC 1.3.1.98). Catalysed by UDP-N-acetylmuramate dehydrogenase: murB (HPP12_1391).
  UDP-N-acetylmuramate => UDP-N-acetylmuramoyl-L-alanine. ATP + UDP-N-acetylmuramate + L-Alanine <=> ADP + Orthophosphate + UDP-N-acetylmuramoyl-L-alanine (R03193, EC 6.3.2.8). Catalysed by UDP-N-acetylmuramate--alanine ligase: murC (HPP12_0636).
  UDP-N-acetylmuramoyl-L-alanine => UDP-N-acetylmuramoyl-L-alanyl-D-glutamate. ATP + UDP-N-acetylmuramoyl-L-alanine + D-Glutamate <=> ADP + Orthophosphate + UDP-N-acetylmuramoyl-L-alanyl-D-glutamate (R02783, EC 6.3.2.9). Catalysed by UDP-N-acetylmuramoylalanine--D-glutamate ligase: murD (HPP12_0502).
  UDP-N-acetylmuramoyl-L-alanyl-gamma-D-glutamyl-L-lysine + D-Alanyl-D-alanine => UDPMurNAc(oyl-L-Ala-D-gamma-Glu-L-Lys-D-Ala-D-Ala). ATP + UDP-N-acetylmuramoyl-L-alanyl-gamma-D-glutamyl-L-lysine + D-Alanyl-D-alanine <=> ADP + Orthophosphate + UDPMurNAc(oyl-L-Ala-D-gamma-Glu-L-Lys-D-Ala-D-Ala) (R04573, EC 6.3.2.10). Catalysed by UDP-N-acetylmuramoyl-tripeptide--D-alanyl-D-alanine ligase: murF (HPP12_0749).
  UDPMurNAc(oyl-L-Ala-D-gamma-Glu-L-Lys-D-Ala-D-Ala) + di-trans,poly-cis-Undecaprenyl phosphate => MurAc(oyl-L-Ala-D-gamma-Glu-L-Lys-D-Ala-D-Ala)-diphospho-undecaprenol. UDPMurNAc(oyl-L-Ala-D-gamma-Glu-L-Lys-D-Ala-D-Ala) + di-trans,poly-cis-Undecaprenyl phosphate <=> UMP + MurAc(oyl-L-Ala-D-gamma-Glu-L-Lys-D-Ala-D-Ala)-diphospho-undecaprenol (R05629, EC 2.7.8.13). Catalysed by phospho-N-acetylmuramoyl-pentapeptide-transferase: mraY (HPP12_0501).
  MurAc(oyl-L-Ala-D-gamma-Glu-L-Lys-D-Ala-D-Ala)-diphospho-undecaprenol => Undecaprenyl-diphospho-N-acetylmuramoyl-(N-acetylglucosamine)-L-alanyl-gamma-D-glutamyl-L-lysyl-D-alanyl-D-alanine. MurAc(oyl-L-Ala-D-gamma-Glu-L-Lys-D-Ala-D-Ala)-diphospho-undecaprenol + UDP-N-acetyl-alpha-D-glucosamine <=> Undecaprenyl-diphospho-N-acetylmuramoyl-(N-acetylglucosamine)-L-alanyl-gamma-D-glutamyl-L-lysyl-D-alanyl-D-alanine + UDP (R05662, EC 2.4.1.227). Catalysed by UDP-N-acetylglucosamine--N-acetylmuramyl-(pentapeptide) pyrophosphoryl-undecaprenol N-acetylglucosamine transferase: murG (HPP12_1121).
  UDP-N-acetylmuramoyl-L-alanyl-D-glutamate => UDP-N-acetylmuramoyl-L-alanyl-gamma-D-glutamyl-meso-2,6-diaminopimelate. ATP + UDP-N-acetylmuramoyl-L-alanyl-D-glutamate + meso-2,6-Diaminoheptanedioate <=> ADP + Orthophosphate + UDP-N-acetylmuramoyl-L-alanyl-gamma-D-glutamyl-meso-2,6-diaminopimelate (R02788, EC 6.3.2.13). Catalysed by UDP-N-acetylmuramoyl-L-alanyl-D-glutamate--2,6-diaminopimelate ligase: murE (HPP12_1472).
  UDP-N-acetylmuramoyl-L-alanyl-gamma-D-glutamyl-meso-2,6-diaminopimelate + D-Alanyl-D-alanine => UDP-N-acetylmuramoyl-L-alanyl-D-glutamyl-6-carboxy-L-lysyl-D-alanyl-D-alanine. ATP + UDP-N-acetylmuramoyl-L-alanyl-gamma-D-glutamyl-meso-2,6-diaminopimelate + D-Alanyl-D-alanine <=> ADP + Orthophosphate + UDP-N-acetylmuramoyl-L-alanyl-D-glutamyl-6-carboxy-L-lysyl-D-alanyl-D-alanine (R04617, EC 6.3.2.10). Catalysed by UDP-N-acetylmuramoyl-tripeptide--D-alanyl-D-alanine ligase: murF.
  UDP-N-acetylmuramoyl-L-alanyl-D-glutamyl-6-carboxy-L-lysyl-D-alanyl-D-alanine + di-trans,poly-cis-Undecaprenyl phosphate => Undecaprenyl-diphospho-N-acetylmuramoyl-L-alanyl-D-glutamyl-meso-2,6-diaminopimeloyl-D-alanyl-D-alanine. UDP-N-acetylmuramoyl-L-alanyl-D-glutamyl-6-carboxy-L-lysyl-D-alanyl-D-alanine + di-trans,poly-cis-Undecaprenyl phosphate <=> UMP + Undecaprenyl-diphospho-N-acetylmuramoyl-L-alanyl-D-glutamyl-meso-2,6-diaminopimeloyl-D-alanyl-D-alanine (R05630, EC 2.7.8.13). Catalysed by phospho-N-acetylmuramoyl-pentapeptide-transferase: mraY.
  Undecaprenyl-diphospho-N-acetylmuramoyl-L-alanyl-D-glutamyl-meso-2,6-diaminopimeloyl-D-alanyl-D-alanine => Undecaprenyl-diphospho-N-acetylmuramoyl-(N-acetylglucosamine)-L-alanyl-D-glutamyl-meso-2,6-diaminopimeloyl-D-alanyl-D-alanine. Undecaprenyl-diphospho-N-acetylmuramoyl-L-alanyl-D-glutamyl-meso-2,6-diaminopimeloyl-D-alanyl-D-alanine + UDP-N-acetyl-alpha-D-glucosamine <=> Undecaprenyl-diphospho-N-acetylmuramoyl-(N-acetylglucosamine)-L-alanyl-D-glutamyl-meso-2,6-diaminopimeloyl-D-alanyl-D-alanine + UDP (R05032, EC 2.4.1.227). Catalysed by UDP-N-acetylglucosamine--N-acetylmuramyl-(pentapeptide) pyrophosphoryl-undecaprenol N-acetylglucosamine transferase: murG.
  UDP-N-acetyl-3-(1-carboxyvinyl)-D-glucosamine => UDP-N-acetylmuramate. UDP-N-acetylmuramate + NADP+ <=> UDP-N-acetyl-3-(1-carboxyvinyl)-D-glucosamine + NADPH + H+ (R03192, EC 1.3.1.98). Catalysed by UDP-N-acetylmuramate dehydrogenase: murB.
  D-Alanine <=> D-Alanyl-D-alanine. ATP + 2 D-Alanine <=> ADP + Orthophosphate + D-Alanyl-D-alanine (R01150, EC 6.3.2.4). Catalysed by D-alanine-D-alanine ligase: ddlA (HPP12_0747).
  trans,trans-Farnesyl diphosphate => di-trans,poly-cis-Undecaprenyl diphosphate. trans,trans-Farnesyl diphosphate + 8 Isopentenyl diphosphate <=> di-trans,poly-cis-Undecaprenyl diphosphate + 8 Diphosphate (R06447, EC 2.5.1.31). Catalysed by undecaprenyl diphosphate synthase: HPP12_1187.

Other genes on the map
  pbp-1a (HPP12_0604): penicillin-binding protein 1A [K05366; EC 2.4.99.28, 3.4.16.4]
  ftsW (HPP12_1552): cell division protein FtsW [K03588; EC 2.4.99.28]
  rodA (HPP12_0752): rod shape-determining protein [K05837; EC 2.4.99.28]
  pbp2 (HPP12_1556): penicillin-binding protein 2 [K05515; EC 3.4.16.4]
  ftsI (HPP12_1548): cell division protein FtsI [K03587; EC 3.4.16.4]
